Sulfur Metabolism (SMP0436658)

Organism: Agrobacterium tumefaciens F2
Category: Metabolite Pathway / Metabolic
Propagated by homology from SMP0000939

Summary
The sulfur metabolism pathway starts in three possible ways. The first is the uptake of sulfate through an active transport reaction via a sulfate transport system containing an ATP-binding protein which hydrolyses ATP. Sulfate is converted by the sulfate adenylyltransferase enzymatic complex to adenosine phosphosulfate through the addition of adenine from a molecule of ATP, along with one phosphate group. Adenosine phosphosulfate is further converted to phoaphoadenosine phosphosulfate through an ATP hydrolysis and dehydrogenation reaction by the adenylyl-sulfate kinase. Phoaphoadenosine phosphosulfate is finally dehydrogenated and converted to sulfite by phosphoadenosine phosphosulfate reductase. This reaction requires magnesium, and adenosine 3',5'-diphosphate is the bi-product. A thioredoxin is also oxidized. Sulfite can also be produced from the dehydrogenation of cyanide along with the conversion of thiosulfate to thiocyanate by the thiosulfate sulfurtransferase enzymatic complex. Sulfite next undergoes a series of reactions that lead to the production of pyruvic acid, which is a precursor for pathways such as gluconeogenesis. The first reaction in this series is the conversion of sulfite to hydrogen sulfide through hygrogenation and the deoxygenation of sulfite to form a water molecule. The reaction is catalyzed by the sulfite reductase [NADPH] flavoprotein alpha and beta components. Siroheme, 4Fe-4S, flavin mononucleotide, and FAD function as cofactors or prosthetic groups. Hydrogen sulfide next undergoes dehydrogenation in a reversible reaction to form L-Cysteine and acetic acid, via the cysteine synthase complex and the coenzyme pyridoxal 5'-phosphate. L-Cysteine is dehydrogenated and converted to 2-aminoacrylic acid (a bronsted acid) and hydrogen sulfide(which may be reused) by a larger enzymatic complex composed of cysteine synthase A/B, protein malY, cystathionine-β-lyase, and tryptophanase, along with the coenzyme pyridoxal 5'-phosphate. 2-aminoacrylic acid isomerizes to 2-iminopropanoate, which along with a water molecule and a hydrogen ion is lastly converted to pyruvic acid and ammonium in a spontaneous fashion. The second possible initial starting point for sulfur metabolism is the import of taurine(an alternate sulfur source) into the cytoplasm via the taurine ABC transporter complex. Taurine, oxoglutaric acid, and oxygen are converted to sulfite by the alpha-ketoglutarate-dependent taurine dioxygenase. Carbon dioxide, succinic acid, and aminoacetaldehyde are bi-products of this reaction. Sulfite next enters pyruvic acid synthesis as already described. The third variant of sulfur metabolism starts with the import of an alkyl sulfate into the cytoplasm via an aliphatic sulfonate ABC transporter complex which hydrolyses ATP. The alkyl sulfate is dehydrogenated and along with oxygen is converted to sulfite and an aldehyde by the FMNH2-dependent alkanesulfonate monooxygenase enzyme. Water and flavin mononucleotide(which is used in a subsequent reaction as a prosthetic group) are also produced. Sulfite is next converted to pyruvic acid by the process already described.